Thiamine metabolism in Xenorhabdus bovienii SS-2004
Subsystem of KBase model GCF_000027225.1, a genome-scale metabolic model of Xenorhabdus bovienii SS-2004. It holds 6 reactions and 5 genes.
The model file names no subsystems; reactions are grouped by the subsystem or pathway that their identifiers have in BiGG, VMH, KEGG or MetaCyc, so a group may be only a fragment of its pathway.

reaction | equation | compartment | EC | gene rule | PMID
ATP:4-amino-5-hydroxymethyl-2-methylpyrimidine 5-phosphotransferase | ATP + Toxopyrimidine ⇌ ADP + H+ + 4-Amino-5-phosphomethyl-2-methylpyrimidine | cytosol | 2.7.1.49 | XBJ1_RS11610 | -
ATP:4-amino-2-methyl-5-phosphomethylpyrimidine phosphotransferase | ATP + H+ + 4-Amino-5-phosphomethyl-2-methylpyrimidine ⇌ ADP + 4-Amino-2-methyl-5-diphosphomethylpyrimidine | cytosol | 2.7.4.7 | XBJ1_RS11610 | -
2-methyl-4-amino-5-hydroxymethylpyrimidine-diphosphate:4-methyl-5-(2-phosphoethyl)-thiazole 2-methyl-4-aminopyridine-5-methenyltransferase | 4-Methyl-5--2-phosphoethyl-thiazole + 4-Amino-2-methyl-5-diphosphomethylpyrimidine ⇌ PPi + Thiamine phosphate | cytosol | 2.5.1.3 | XBJ1_RS17195 | -
ATP:thiamin-phosphate phosphotransferase | ATP + H+ + Thiamine phosphate ⇌ ADP + TPP | cytosol | 2.7.4.16 | XBJ1_RS07175 | -
ATP:thiamine phosphotransferase | ATP + Thiamin ⇌ ADP + H+ + Thiamine phosphate | cytosol | 2.7.1.89 | XBJ1_RS12005 | -
1-Deoxy-D-xylulose-5-phosphate pyruvate-lyase (carboxylating) | Pyruvate + H+ + Glyceraldehyde3-phosphate → CO2 + 1-deoxy-D-xylulose5-phosphate | cytosol | 2.2.1.7 | XBJ1_RS07130 | -